One subsystem of 166488Maize_C4GEM_vs1.0 (rtsantos3/RiceMM), a genome-scale metabolic model of an organism or community that the file does not name: 4 reactions.
The model file names no subsystems; reactions are grouped by the subsystem or pathway that their identifiers have in BiGG, VMH, KEGG or MetaCyc, so a group may be only a fragment of its pathway.

1. phosphoadenosine phosphosulfate reductase
   Thioredoxin + 3'-Phosphoadenylyl sulfate => Oxidized thioredoxin + Sulfite + Adenosine 3',5'-bisphosphate  (cytosol )

2. sulfite oxidase
   Sulfite + Oxygen_c + H2O_c => Sulfate_c + H2O2  (cytosol )

3. sulphite reductase
   Sulfite + 3 Reduced ferredoxin => Hydrogen sulfide_c + 3 Oxidized ferredoxin + 3 H2O_c  (cytosol )

4. 3(2),5-bisphosphate nucleotidase
   3'-Phosphoadenylyl sulfate + H2O_c => Adenylylsulfate + Orthophosphate_c  (cytosol )

Subsystem: Sulfur metabolism